Glycerophospholipid metabolism in Terrisporobacter nov ERR2221319 (part 1 of 2)
Subsystem of AGORA2 Terrisporobacter nov ERR2221319, a genome-scale metabolic model of Terrisporobacter nov ERR2221319, version 2.01. It holds 148 reactions and 23 genes.

1. 14-methyl-hexa-decanoyl-ACP[acyl-carrier-protein] transferase, EC 2.3.1.180
   14-methyl-hexa-decanoyl-ACP + CoA ⇌ acyl carrier protein + fa12coa,Anteiso-C17:0 CoA Anteisoheptadecanoyl-CoA  (cytosol)
   Genes: ERR2221319.contigs.RAST.CDS.1684
   MetaNetX MNXR53361

2. 2-methylbutanoyl-CoA[acyl-carrier-protein] transferase, EC 2.3.1.180
   2-methylbutanoyl-CoA(4-) + acyl carrier protein ⇌ 2-methylbutanoyl-ACP,2-methylbutyryl-ACP + CoA  (cytosol)
   Genes: ERR2221319.contigs.RAST.CDS.1684
   MetaNetX MNXR53357

3. 12-methyl-tetra-decanoyl-ACP[acyl-carrier-protein] transferase, EC 2.3.1.180
   12-methyl-tetra-decanoyl-ACP + CoA ⇌ acyl carrier protein + fa4coa,Anteiso-C15:0 CoA Anteisopentadecanoyl-CoA  (cytosol)
   Genes: ERR2221319.contigs.RAST.CDS.1684
   MetaNetX MNXR53360

4. 2-methylpropionyl-CoA[acyl-carrier-protein] transferase, EC 2.3.1.180
   acyl carrier protein + isobutyryl-CoA(4-) ⇌ 2-methylpropionyl-ACP,isobutyryl-ACP + CoA  (cytosol)
   Genes: ERR2221319.contigs.RAST.CDS.1684
   MetaNetX MNXR53359

5. 14-methyl-pentadecanoyl-ACP[acyl-carrier-protein] transferase, EC 2.3.1.180
   14-methyl-pentadecanoyl-ACP + CoA ⇌ acyl carrier protein + fa6coa,Iso-C16:0 CoA Isohexadecanoyl-CoA  (cytosol)
   Genes: ERR2221319.contigs.RAST.CDS.1684
   MetaNetX MNXR53365

6. 15-methyl-hexa-decanoyl-ACP[acyl-carrier-protein] transferase, EC 2.3.1.180
   15-methyl-hexa-decanoyl-ACP + CoA ⇌ acyl carrier protein + fa11coa, Iso-C17:0 CoA Isoheptadecanoyl-CoA  (cytosol)
   Genes: ERR2221319.contigs.RAST.CDS.1684
   MetaNetX MNXR53363

7. 13-methyl-tetra-decanoyl-ACP[acyl-carrier-protein] transferase, EC 2.3.1.180
   13-methyl-tetra-decanoyl-ACP + CoA ⇌ acyl carrier protein + fa3coa,Iso-C15:0 CoA Isopentadecanoyl-CoA  (cytosol)
   Genes: ERR2221319.contigs.RAST.CDS.1684
   MetaNetX MNXR53362

8. 12-methyl-tridecanoyl-ACP[acyl-carrier-protein] transferase, EC 2.3.1.180
   12-methyl-tridecanoyl-ACP + CoA ⇌ acyl carrier protein + fa1coa,Iso-C14:0 CoA Isotetradecanoyl-CoA  (cytosol)
   Genes: ERR2221319.contigs.RAST.CDS.1684
   MetaNetX MNXR53364

9. 3-methylbutanoyl-CoA[acyl-carrier-protein] transferase, EC 2.3.1.180
   acyl carrier protein + Isovaleryl-CoA ⇌ 3-methylbutanoyl-ACP,isovaleryl-ACP + CoA  (cytosol)
   Genes: ERR2221319.contigs.RAST.CDS.1684
   MetaNetX MNXR53358

10. hexadecanoyl-ACP[acyl-carrier-protein] transferase, EC 2.3.1.180
   CoA + Palmitoyl-ACP (n-C16:0ACP) ⇌ acyl carrier protein + Palmitoyl-CoA (n-C16:0CoA)  (cytosol)
   Genes: ERR2221319.contigs.RAST.CDS.1684
   MetaNetX MNXR78083

11. stearyl-ACP[acyl-carrier-protein] transferase, EC 2.3.1.180
   CoA + Octadecanoyl-ACP (n-C18:0ACP) ⇌ acyl carrier protein + Stearoyl-CoA (n-C18:0CoA)  (cytosol)
   Genes: ERR2221319.contigs.RAST.CDS.1684
   MetaNetX MNXR53368

12. tetradecanoyl-ACP[acyl-carrier-protein] transferase, EC 2.3.1.180
   CoA + Myristoyl-ACP (n-C14:0ACP) ⇌ acyl carrier protein + Tetradecanoyl-CoA (n-C14:0CoA)  (cytosol)
   Genes: ERR2221319.contigs.RAST.CDS.1684
   MetaNetX MNXR53366

13. myristoyl-1-acylglycerol-3-phosphate O-acyltransferase, EC 2.3.1.51
   1-tetradecanoyl-sn-glycerol 3-phosphate + Tetradecanoyl-CoA (n-C14:0CoA) → CoA + 1,2-ditetradecanoyl-sn-glycerol 3-phosphate  (cytosol)
   Genes: ERR2221319.contigs.RAST.CDS.3628 or ERR2221319.contigs.RAST.CDS.3396
   MetaNetX MNXR94333

14. CDP-diacylglycerol synthetase (n-C14:0), EC 2.7.7.41
   CTP + H+ + 1,2-ditetradecanoyl-sn-glycerol 3-phosphate → CDP-1,2-ditetradecanoylglycerol + Diphosphate  (cytosol)
   Genes: ERR2221319.contigs.RAST.CDS.2749
   MetaNetX MNXR82152

15. Phosphatidylglycerol synthase (n-C14:0), EC 2.7.8.5
   CDP-1,2-ditetradecanoylglycerol + Glycerol 3-phosphate → CMP + H+ + Phosphatidylglycerophosphate (ditetradecanoyl, n-C14:0)  (cytosol)
   Genes: ERR2221319.contigs.RAST.CDS.1992 or ERR2221319.contigs.RAST.CDS.687
   MetaNetX MNXR69693

16. stearoyl-1-acylglycerol-3-phosphate O-acyltransferase, EC 2.3.1.51
   1-octadecanoyl-sn-glycerol 3-phosphate + Stearoyl-CoA (n-C18:0CoA) → CoA + 1,2-dioctadecanoyl-sn-glycerol 3-phosphate  (cytosol)
   Genes: ERR2221319.contigs.RAST.CDS.3396 or ERR2221319.contigs.RAST.CDS.3628
   MetaNetX MNXR94334

17. CDP-diacylglycerol synthetase (n-C18:0), EC 2.7.7.41
   CTP + H+ + 1,2-dioctadecanoyl-sn-glycerol 3-phosphate → CDP-1,2-dioctadecanoylglycerol + Diphosphate  (cytosol)
   Genes: ERR2221319.contigs.RAST.CDS.2749
   MetaNetX MNXR82154

18. Phosphatidylglycerol synthase (n-C18:0), EC 2.7.8.5
   CDP-1,2-dioctadecanoylglycerol + Glycerol 3-phosphate → CMP + H+ + Phosphatidylglycerophosphate (dioctadecanoyl, n-C18:0)  (cytosol)
   Genes: ERR2221319.contigs.RAST.CDS.687 or ERR2221319.contigs.RAST.CDS.1992
   MetaNetX MNXR69698

19. phosphatidylglycerol phosphate phosphatase (n-C18:0), EC 3.1.3.27
   H2O + Phosphatidylglycerophosphate (dioctadecanoyl, n-C18:0) → Phosphatidylglycerol (dioctadecanoyl, n-C18:0) + phosphate  (cytosol)
   MetaNetX MNXR69686

20. stearoyl-cardiolipin synthase, EC 2.7.8.-
   2 Phosphatidylglycerol (dioctadecanoyl, n-C18:0) ⇌ cardiolipin (tetraoctadecanoyl, n-C18:0) + Glycerol  (cytosol)
   Genes: ERR2221319.contigs.RAST.CDS.3043 or ERR2221319.contigs.RAST.CDS.1861 or ERR2221319.contigs.RAST.CDS.309
   MetaNetX MNXR80555

21. myristoyl-cardiolipin synthase, EC 2.7.8.-
   2 Phosphatidylglycerol (ditetradecanoyl, n-C14:0) ⇌ cardiolipin (tetratetradecanoyl, n-C14:0) + Glycerol  (cytosol)
   Genes: ERR2221319.contigs.RAST.CDS.309 or ERR2221319.contigs.RAST.CDS.3043 or ERR2221319.contigs.RAST.CDS.1861
   MetaNetX MNXR94338

22. palmitoyl-cardiolipin synthase, EC 2.7.8.-
   2 Phosphatidylglycerol (dihexadecanoyl, n-C16:0) ⇌ cardiolipin (tetrahexadecanoyl, n-C16:0) + Glycerol  (cytosol)
   Genes: ERR2221319.contigs.RAST.CDS.309 or ERR2221319.contigs.RAST.CDS.3043 or ERR2221319.contigs.RAST.CDS.1861
   MetaNetX MNXR80553

23. anteisopentadecanoyl-cardiolipin synthase, EC 2.7.8.-
   2 Phosphatidylglycerol (12-methyl-tetradecanoyl, anteiso-C15) ⇌ cardiolipin (12-methyl-tetradecanoyl, anteiso-C15) + Glycerol  (cytosol)
   Genes: ERR2221319.contigs.RAST.CDS.309 or ERR2221319.contigs.RAST.CDS.1861 or ERR2221319.contigs.RAST.CDS.3043
   MetaNetX MNXR80560

24. anteisoheptadecanoyl-cardiolipin synthase, EC 2.7.8.-
   2 Phosphatidylglycerol (14-methyl-hexadecanoyl, anteiso-C17) ⇌ cardiolipin (14-methyl-hexadecanoyl, anteiso-C17) + Glycerol  (cytosol)
   Genes: ERR2221319.contigs.RAST.CDS.1861 or ERR2221319.contigs.RAST.CDS.3043 or ERR2221319.contigs.RAST.CDS.309
   MetaNetX MNXR80557

25. isotetradecanoyl-cardiolipin synthase, EC 2.7.8.-
   2 Phosphatidylglycerol (12-methyltridecanoyl, iso-C14) ⇌ cardiolipin (12-methyl-tridecanoyl, iso-C14) + Glycerol  (cytosol)
   Genes: ERR2221319.contigs.RAST.CDS.1861 or ERR2221319.contigs.RAST.CDS.3043 or ERR2221319.contigs.RAST.CDS.309
   MetaNetX MNXR80558

26. isopentadecanoyl-cardiolipin synthase, EC 2.7.8.-
   2 Phosphatidylglycerol (13-methyltetradecanoyl, iso-C15) ⇌ cardiolipin (13-methyl-tetradecanoyl, iso-C15) + Glycerol  (cytosol)
   Genes: ERR2221319.contigs.RAST.CDS.309 or ERR2221319.contigs.RAST.CDS.3043 or ERR2221319.contigs.RAST.CDS.1861
   MetaNetX MNXR80559

27. isohexadecanoyl-cardiolipin synthase, EC 2.7.8.-
   2 Phosphatidylglycerol (14-methylpentadecanoyl, iso-C16) ⇌ cardiolipin (14-methyl-pentadecanoyl, iso-C16) + Glycerol  (cytosol)
   Genes: ERR2221319.contigs.RAST.CDS.3043 or ERR2221319.contigs.RAST.CDS.1861 or ERR2221319.contigs.RAST.CDS.309
   MetaNetX MNXR80561

28. isoheptadecanoyl-cardiolipin synthase, EC 2.7.8.-
   2 Phosphatidylglycerol (15-methyl-hexadecanoyl, iso-C17) ⇌ cardiolipin (15-methyl-hexadecanoyl, iso-C17) + Glycerol  (cytosol)
   Genes: ERR2221319.contigs.RAST.CDS.3043 or ERR2221319.contigs.RAST.CDS.1861 or ERR2221319.contigs.RAST.CDS.309
   MetaNetX MNXR80556

29. Glycerol Kinase, EC 2.7.1.30
   ATP + Glycerol → ADP + Glycerol 3-phosphate + H+  (cytosol)
   Genes: ERR2221319.contigs.RAST.CDS.1949
   Rhea 21647; KEGG R00847; MetaNetX MNXR100348

30. glycerol-3-phosphate acyltransferase (C12:0), EC 2.3.1.15
   Dodecanoyl-ACP (n-C12:0ACP) + Glycerol 3-phosphate → 1-acyl-sn-glycerol 3-phosphate(2-) + acyl carrier protein  (cytosol)
   Genes: ERR2221319.contigs.RAST.CDS.2203 and ERR2221319.contigs.RAST.CDS.2143
   MetaNetX MNXR55513

31. 1-tetradecanoyl-sn-glycerol 3-phosphate O-acyltransferase (n-C12:0), EC 2.3.1.51
   1-acyl-sn-glycerol 3-phosphate(2-) + Dodecanoyl-ACP (n-C12:0ACP) → acyl carrier protein + 1,2-didodecanoyl-sn-glycerol 3-phosphate  (cytosol)
   Genes: ERR2221319.contigs.RAST.CDS.3628 or ERR2221319.contigs.RAST.CDS.3396
   MetaNetX MNXR68311

32. CDP-diacylglycerol synthetase (n-C12:0), EC 2.7.7.41
   CTP + H+ + 1,2-didodecanoyl-sn-glycerol 3-phosphate → CDP-1,2-didodecanoylglycerol + Diphosphate  (cytosol)
   Genes: ERR2221319.contigs.RAST.CDS.2749
   MetaNetX MNXR68647

33. Phosphatidylglycerol synthase (n-C12:0), EC 2.7.8.5
   CDP-1,2-didodecanoylglycerol + Glycerol 3-phosphate → CMP + H+ + Phosphatidylglycerophosphate (didodecanoyl, n-C12:0)  (cytosol)
   Genes: ERR2221319.contigs.RAST.CDS.1992 or ERR2221319.contigs.RAST.CDS.687
   MetaNetX MNXR69692

34. Lysophospholipase L1 (2-acylglycerophosphotidate, n-C12:0), EC 3.1.1.5
   1-acyl-sn-glycerol 3-phosphate(2-) + H2O → laurate + Glycerol 3-phosphate + H+  (cytosol)
   Genes: (ERR2221319.contigs.RAST.CDS.1136 or ERR2221319.contigs.RAST.CDS.898 or ERR2221319.contigs.RAST.CDS.3621) or ERR2221319.contigs.RAST.CDS.2425
   MetaNetX MNXR3269

35. glycerol-3-phosphate acyltransferase (C14:0), EC 2.3.1.15
   Glycerol 3-phosphate + Myristoyl-ACP (n-C14:0ACP) → 1-tetradecanoyl-sn-glycerol 3-phosphate + acyl carrier protein  (cytosol)
   Genes: ERR2221319.contigs.RAST.CDS.2143 and ERR2221319.contigs.RAST.CDS.2203
   MetaNetX MNXR69065

36. 1-tetradecanoyl-sn-glycerol 3-phosphate O-acyltransferase (n-C14:0), EC 2.3.1.51
   1-tetradecanoyl-sn-glycerol 3-phosphate + Myristoyl-ACP (n-C14:0ACP) → acyl carrier protein + 1,2-ditetradecanoyl-sn-glycerol 3-phosphate  (cytosol)
   Genes: ERR2221319.contigs.RAST.CDS.3396 or ERR2221319.contigs.RAST.CDS.3628
   MetaNetX MNXR81582

37. Lysophospholipase L1 (2-acylglycerophosphotidate, n-C14:0), EC 3.1.1.5
   1-tetradecanoyl-sn-glycerol 3-phosphate + H2O → Glycerol 3-phosphate + H+ + tetradecanoate (n-C14:0)  (cytosol)
   Genes: (ERR2221319.contigs.RAST.CDS.898 or ERR2221319.contigs.RAST.CDS.1136 or ERR2221319.contigs.RAST.CDS.3621) or ERR2221319.contigs.RAST.CDS.2425
   MetaNetX MNXR3270

38. glycerol-3-phosphate acyltransferase (C14:1), EC 2.3.1.15
   Glycerol 3-phosphate + cis-tetradec-7-enoyl-[acyl-carrier protein] (n-C14:1) → 1-tetradec-7-enoyl-sn-glycerol 3-phosphate + acyl carrier protein  (cytosol)
   Genes: ERR2221319.contigs.RAST.CDS.2203 and ERR2221319.contigs.RAST.CDS.2143
   MetaNetX MNXR69066

39. 1-tetradec-7-enoyl-sn-glycerol 3-phosphate O-acyltransferase (n-C14:1), EC 2.3.1.51
   1-tetradec-7-enoyl-sn-glycerol 3-phosphate + cis-tetradec-7-enoyl-[acyl-carrier protein] (n-C14:1) → acyl carrier protein + 1,2-ditetradec-7-enoyl-sn-glycerol 3-phosphate  (cytosol)
   Genes: ERR2221319.contigs.RAST.CDS.3628 or ERR2221319.contigs.RAST.CDS.3396
   MetaNetX MNXR68313

40. CDP-diacylglycerol synthetase (n-C14:1), EC 2.7.7.41
   CTP + H+ + 1,2-ditetradec-7-enoyl-sn-glycerol 3-phosphate → CDP-1,2-ditetradec-7-enoylglycerol + Diphosphate  (cytosol)
   Genes: ERR2221319.contigs.RAST.CDS.2749
   MetaNetX MNXR68649

41. Phosphatidylglycerol synthase (n-C14:1), EC 2.7.8.5
   CDP-1,2-ditetradec-7-enoylglycerol + Glycerol 3-phosphate → CMP + H+ + Phosphatidylglycerophosphate (ditetradec-7-enoyl, n-C14:1)  (cytosol)
   Genes: ERR2221319.contigs.RAST.CDS.1992 or ERR2221319.contigs.RAST.CDS.687
   MetaNetX MNXR69694

42. Lysophospholipase L1 (2-acylglycerophosphotidate, n-C14:1), EC 3.1.1.5
   1-tetradec-7-enoyl-sn-glycerol 3-phosphate + H2O → Glycerol 3-phosphate + H+ + tetradecenoate (n-C14:1)  (cytosol)
   Genes: (ERR2221319.contigs.RAST.CDS.898 or ERR2221319.contigs.RAST.CDS.1136 or ERR2221319.contigs.RAST.CDS.3621) or ERR2221319.contigs.RAST.CDS.2425
   MetaNetX MNXR69333

43. glycerol-3-phosphate acyltransferase (C16:0), EC 2.3.1.15
   Glycerol 3-phosphate + Palmitoyl-ACP (n-C16:0ACP) → 1-hexadecanoyl-sn-glycerol 3-phosphate + acyl carrier protein  (cytosol)
   Genes: ERR2221319.contigs.RAST.CDS.2143 and ERR2221319.contigs.RAST.CDS.2203
   MetaNetX MNXR69067

44. palmitoyl-1-acylglycerol-3-phosphate O-acyltransferase, EC 2.3.1.51
   1-hexadecanoyl-sn-glycerol 3-phosphate + Palmitoyl-CoA (n-C16:0CoA) → CoA + 1,2-dihexadecanoyl-sn-glycerol 3-phosphate  (cytosol)
   Genes: ERR2221319.contigs.RAST.CDS.3628 or ERR2221319.contigs.RAST.CDS.3396
   MetaNetX MNXR94332

45. CDP-diacylglycerol synthetase (n-C16:0), EC 2.7.7.41
   CTP + H+ + 1,2-dihexadecanoyl-sn-glycerol 3-phosphate → CDP-1,2-dihexadecanoylglycerol + Diphosphate  (cytosol)
   Genes: ERR2221319.contigs.RAST.CDS.2749
   MetaNetX MNXR82153

46. Phosphatidylglycerol synthase (n-C16:0), EC 2.7.8.5
   CDP-1,2-dihexadecanoylglycerol + Glycerol 3-phosphate → CMP + H+ + Phosphatidylglycerophosphate (dihexadecanoyl, n-C16:0)  (cytosol)
   Genes: ERR2221319.contigs.RAST.CDS.687 or ERR2221319.contigs.RAST.CDS.1992
   MetaNetX MNXR69695

47. 1-hexadecanoyl-sn-glycerol 3-phosphate O-acyltransferase (n-C16:0), EC 2.3.1.51
   1-hexadecanoyl-sn-glycerol 3-phosphate + Palmitoyl-ACP (n-C16:0ACP) → acyl carrier protein + 1,2-dihexadecanoyl-sn-glycerol 3-phosphate  (cytosol)
   Genes: ERR2221319.contigs.RAST.CDS.3396 or ERR2221319.contigs.RAST.CDS.3628
   MetaNetX MNXR81583

48. Lysophospholipase L1 (2-acylglycerophosphotidate, n-C16:0), EC 3.1.1.5
   1-hexadecanoyl-sn-glycerol 3-phosphate + H2O → Glycerol 3-phosphate + H+ + Hexadecanoate (n-C16:0)  (cytosol)
   Genes: (ERR2221319.contigs.RAST.CDS.1136 or ERR2221319.contigs.RAST.CDS.898 or ERR2221319.contigs.RAST.CDS.3621) or ERR2221319.contigs.RAST.CDS.2425
   MetaNetX MNXR69334

49. glycerol-3-phosphate acyltransferase (C16:1), EC 2.3.1.15
   Glycerol 3-phosphate + cis-hexadec-9-enoyl-[acyl-carrier protein] (n-C16:1) → 1-hexadec-9-enoyl-sn-glycerol 3-phosphate + acyl carrier protein  (cytosol)
   Genes: ERR2221319.contigs.RAST.CDS.2203 and ERR2221319.contigs.RAST.CDS.2143
   MetaNetX MNXR82925

50. 1-hexadec-7-enoyl-sn-glycerol 3-phosphate O-acyltransferase (n-C16:1), EC 2.3.1.51
   1-hexadec-9-enoyl-sn-glycerol 3-phosphate + cis-hexadec-9-enoyl-[acyl-carrier protein] (n-C16:1) → acyl carrier protein + 1,2-dihexadec-9-enoyl-sn-glycerol 3-phosphate  (cytosol)
   Genes: ERR2221319.contigs.RAST.CDS.3628 or ERR2221319.contigs.RAST.CDS.3396
   MetaNetX MNXR81585

51. CDP-diacylglycerol synthetase (n-C16:1), EC 2.7.7.41
   CTP + H+ + 1,2-dihexadec-9-enoyl-sn-glycerol 3-phosphate → CDP-1,2-dihexadec-9-enoylglycerol + Diphosphate  (cytosol)
   Genes: ERR2221319.contigs.RAST.CDS.2749
   MetaNetX MNXR68652

52. Phosphatidylglycerol synthase (n-C16:1), EC 2.7.8.5
   CDP-1,2-dihexadec-9-enoylglycerol + Glycerol 3-phosphate → CMP + H+ + Phosphatidylglycerophosphate (dihexadec-9-enoyl, n-C16:1)  (cytosol)
   Genes: ERR2221319.contigs.RAST.CDS.1992 or ERR2221319.contigs.RAST.CDS.687
   MetaNetX MNXR69697

53. Lysophospholipase L1 (2-acylglycerophosphotidate, n-C16:1), EC 3.1.1.5
   1-hexadec-9-enoyl-sn-glycerol 3-phosphate + H2O → Glycerol 3-phosphate + H+ + Hexadecenoate (n-C16:1)  (cytosol)
   Genes: (ERR2221319.contigs.RAST.CDS.3621 or ERR2221319.contigs.RAST.CDS.898 or ERR2221319.contigs.RAST.CDS.1136) or ERR2221319.contigs.RAST.CDS.2425
   MetaNetX MNXR80380

54. glycerol-3-phosphate acyltransferase (C18:0), EC 2.3.1.15
   Glycerol 3-phosphate + Octadecanoyl-ACP (n-C18:0ACP) → 1-octadecanoyl-sn-glycerol 3-phosphate + acyl carrier protein  (cytosol)
   Genes: ERR2221319.contigs.RAST.CDS.2203 and ERR2221319.contigs.RAST.CDS.2143
   MetaNetX MNXR82926

55. 1-octadecanoyl-sn-glycerol 3-phosphate O-acyltransferase (n-C18:0), EC 2.3.1.51
   1-octadecanoyl-sn-glycerol 3-phosphate + Octadecanoyl-ACP (n-C18:0ACP) → acyl carrier protein + 1,2-dioctadecanoyl-sn-glycerol 3-phosphate  (cytosol)
   Genes: ERR2221319.contigs.RAST.CDS.3396 or ERR2221319.contigs.RAST.CDS.3628
   MetaNetX MNXR81586

56. Lysophospholipase L1 (2-acylglycerophosphotidate, n-C18:0), EC 3.1.1.5
   1-octadecanoyl-sn-glycerol 3-phosphate + H2O → Glycerol 3-phosphate + H+ + octadecanoate (n-C18:0)  (cytosol)
   Genes: (ERR2221319.contigs.RAST.CDS.898 or ERR2221319.contigs.RAST.CDS.1136 or ERR2221319.contigs.RAST.CDS.3621) or ERR2221319.contigs.RAST.CDS.2425
   MetaNetX MNXR69336

57. glycerol-3-phosphate acyltransferase (C18:1), EC 2.3.1.15
   Glycerol 3-phosphate + cis-octadec-11-enoyl-[acyl-carrier protein] (n-C18:1) → 1-octadec-11-enoyl-sn-glycerol 3-phosphate + acyl carrier protein  (cytosol)
   Genes: ERR2221319.contigs.RAST.CDS.2203 and ERR2221319.contigs.RAST.CDS.2143
   MetaNetX MNXR82928

58. 1-octadec-7-enoyl-sn-glycerol 3-phosphate O-acyltransferase (n-C18:1), EC 2.3.1.51
   1-octadec-11-enoyl-sn-glycerol 3-phosphate + cis-octadec-11-enoyl-[acyl-carrier protein] (n-C18:1) → acyl carrier protein + 1,2-dioctadec-11-enoyl-sn-glycerol 3-phosphate  (cytosol)
   Genes: ERR2221319.contigs.RAST.CDS.3628 or ERR2221319.contigs.RAST.CDS.3396
   MetaNetX MNXR81588

59. CDP-diacylglycerol synthetase (n-C18:1), EC 2.7.7.41
   CTP + H+ + 1,2-dioctadec-11-enoyl-sn-glycerol 3-phosphate → CDP-1,2-dioctadec-11-enoylglycerol + Diphosphate  (cytosol)
   Genes: ERR2221319.contigs.RAST.CDS.2749
   MetaNetX MNXR68654

60. Phosphatidylglycerol synthase (n-C18:1), EC 2.7.8.5
   CDP-1,2-dioctadec-11-enoylglycerol + Glycerol 3-phosphate → CMP + H+ + Phosphatidylglycerophosphate (dioctadec-11-enoyl, n-C18:1)  (cytosol)
   Genes: ERR2221319.contigs.RAST.CDS.1992 or ERR2221319.contigs.RAST.CDS.687
   MetaNetX MNXR69699

61. Lysophospholipase L1 (2-acylglycerophosphotidate, n-C18:1), EC 3.1.1.5
   1-octadec-11-enoyl-sn-glycerol 3-phosphate + H2O → Glycerol 3-phosphate + H+ + octadecenoate (n-C18:1)  (cytosol)
   Genes: (ERR2221319.contigs.RAST.CDS.898 or ERR2221319.contigs.RAST.CDS.1136 or ERR2221319.contigs.RAST.CDS.3621) or ERR2221319.contigs.RAST.CDS.2425
   MetaNetX MNXR69337

62. anteisopentadecanoyl-glycerol-3-phosphate O-acyltransferase, EC 2.3.1.15
   fa4coa,Anteiso-C15:0 CoA Anteisopentadecanoyl-CoA + Glycerol 3-phosphate + H+ → 1-anteisopentadecanoyl-sn-glycerol 3-phosphate (12-methyl-tetradecanoyl, anteiso-C15) + CoA  (cytosol)
   Genes: ERR2221319.contigs.RAST.CDS.2203 and ERR2221319.contigs.RAST.CDS.2143
   MetaNetX MNXR28666

63. anteisopentadecanoyl-1-acylglycerol-3-phosphate O-acyltransferase, EC 2.3.1.51
   1-anteisopentadecanoyl-sn-glycerol 3-phosphate (12-methyl-tetradecanoyl, anteiso-C15) + fa4coa,Anteiso-C15:0 CoA Anteisopentadecanoyl-CoA → CoA + H+ + 1,2-dianteisopentadecanoyl-sn-glycerol 3-phosphate (12-methyl-tetradecanoyl, anteiso-C15)  (cytosol)
   Genes: ERR2221319.contigs.RAST.CDS.3628 or ERR2221319.contigs.RAST.CDS.3396
   MetaNetX MNXR28675

64. anteisopentadecanoyl-phosphatidate cytidylyltransferase, EC 2.7.7.41
   CTP + H+ + 1,2-dianteisopentadecanoyl-sn-glycerol 3-phosphate (12-methyl-tetradecanoyl, anteiso-C15) → CDP-1,2-dianteisopentadecanoylglycerol (12-methyl-tetradecanoyl, anteiso-C15) + Diphosphate  (cytosol)
   Genes: ERR2221319.contigs.RAST.CDS.2749
   MetaNetX MNXR80505

65. anteisopentadecanoyl-CDPdiacylglycerolsn-glycerol-3-phosphate 3-phosphatidyltransferase, EC 2.7.8.5
   CDP-1,2-dianteisopentadecanoylglycerol (12-methyl-tetradecanoyl, anteiso-C15) + Glycerol 3-phosphate → CMP + H+ + Phosphatidylglycerophosphate (12-methyl-tetradecanoyl, anteiso-C15)  (cytosol)
   Genes: ERR2221319.contigs.RAST.CDS.687 or ERR2221319.contigs.RAST.CDS.1992
   MetaNetX MNXR28720

66. anteisoheptadecanoyl-glycerol-3-phosphate O-acyltransferase, EC 2.3.1.15
   fa12coa,Anteiso-C17:0 CoA Anteisoheptadecanoyl-CoA + Glycerol 3-phosphate → 1-anteisoheptadecanoyl-sn-glycerol 3-phosphate (14-methyl-hexadecanoyl, anteiso-C17) + CoA  (cytosol)
   Genes: ERR2221319.contigs.RAST.CDS.2203 and ERR2221319.contigs.RAST.CDS.2143
   MetaNetX MNXR28663

67. anteisoheptadecanoyl-1-acylglycerol-3-phosphate O-acyltransferase, EC 2.3.1.51
   1-anteisoheptadecanoyl-sn-glycerol 3-phosphate (14-methyl-hexadecanoyl, anteiso-C17) + fa12coa,Anteiso-C17:0 CoA Anteisoheptadecanoyl-CoA → CoA + 1,2-dianteisoheptadecanoyl-sn-glycerol 3-phosphate (14-methyl-hexadecanoyl, anteiso-C17)  (cytosol)
   Genes: ERR2221319.contigs.RAST.CDS.3628 or ERR2221319.contigs.RAST.CDS.3396
   MetaNetX MNXR28671

68. anteisoheptadecanoyl-phosphatidate cytidylyltransferase, EC 2.7.7.41
   CTP + H+ + 1,2-dianteisoheptadecanoyl-sn-glycerol 3-phosphate (14-methyl-hexadecanoyl, anteiso-C17) → CDP-1,2-dianteisoheptadecanoylglycerol (14-methyl-hexadecanoyl, anteiso-C17) + Diphosphate  (cytosol)
   Genes: ERR2221319.contigs.RAST.CDS.2749
   MetaNetX MNXR80502

69. anteisoheptadecanoyl-CDPdiacylglycerolsn-glycerol-3-phosphate 3-phosphatidyltransferase, EC 2.7.8.5
   CDP-1,2-dianteisoheptadecanoylglycerol (14-methyl-hexadecanoyl, anteiso-C17) + Glycerol 3-phosphate → CMP + H+ + Phosphatidylglycerophosphate (14-methyl-hexadecanoyl, anteiso-C17)  (cytosol)
   Genes: ERR2221319.contigs.RAST.CDS.687 or ERR2221319.contigs.RAST.CDS.1992
   MetaNetX MNXR28717

70. anteisoheptadecanoyl-Phosphatidylglycerophosphate phosphohydrolase, EC 3.1.3.27
   H2O + Phosphatidylglycerophosphate (14-methyl-hexadecanoyl, anteiso-C17) → Phosphatidylglycerol (14-methyl-hexadecanoyl, anteiso-C17) + phosphate  (cytosol)
   MetaNetX MNXR28723

71. anteisoheptadecanoyl-CDPdiacylglycerol-serine O-phosphatidyltransferase, EC 2.7.8.8
   CDP-1,2-dianteisoheptadecanoylglycerol (14-methyl-hexadecanoyl, anteiso-C17) + L-serine → CMP + H+ + Phosphatidylserine (14-methyl-hexadecanoyl, anteiso-C17)  (cytosol)
   MetaNetX MNXR28684

72. anteisoheptadecanoyl-phosphatidylserine decarboxylase, EC 4.1.1.65
   H+ + Phosphatidylserine (14-methyl-hexadecanoyl, anteiso-C17) → CO2 + Phosphatidylethanolamine (14-methyl-hexadecanoyl, anteiso-C17)  (cytosol)
   MetaNetX MNXR28690

73. isotetradecanoyl-glycerol-3-phosphate O-acyltransferase, EC 2.3.1.15
   Glycerol 3-phosphate + H+ + fa1coa,Iso-C14:0 CoA Isotetradecanoyl-CoA → 1-isotetradecanoyl-sn-glycerol 3-phosphate (12-methyl-tridecanoyl, iso-C14) + CoA  (cytosol)
   Genes: ERR2221319.contigs.RAST.CDS.2203 and ERR2221319.contigs.RAST.CDS.2143
   MetaNetX MNXR28664

74. isotetradecanoyl-1-acylglycerol-3-phosphate O-acyltransferase, EC 2.3.1.51
   1-isotetradecanoyl-sn-glycerol 3-phosphate (12-methyl-tridecanoyl, iso-C14) + fa1coa,Iso-C14:0 CoA Isotetradecanoyl-CoA → CoA + H+ + 1,2-diisotetradecanoyl-sn-glycerol 3-phosphate (12-methyl-tridecanoyl, iso-C14)  (cytosol)
   Genes: ERR2221319.contigs.RAST.CDS.3628 or ERR2221319.contigs.RAST.CDS.3396
   MetaNetX MNXR28673

75. isotetradecanoyl-phosphatidate cytidylyltransferase, EC 2.7.7.41
   CTP + H+ + 1,2-diisotetradecanoyl-sn-glycerol 3-phosphate (12-methyl-tridecanoyl, iso-C14) → CDP-1,2-diisotetradecanoylglycerol (12-methyl-tridecanoyl, iso-C14) + Diphosphate  (cytosol)
   Genes: ERR2221319.contigs.RAST.CDS.2749
   MetaNetX MNXR80503

76. isotetradecanoyl-CDPdiacylglycerolsn-glycerol-3-phosphate 3-phosphatidyltransferase, EC 2.7.8.5
   CDP-1,2-diisotetradecanoylglycerol (12-methyl-tridecanoyl, iso-C14) + Glycerol 3-phosphate → CMP + H+ + Phosphatidylglycerophosphate (12-methyltridecanoyl, iso-C14)  (cytosol)
   Genes: ERR2221319.contigs.RAST.CDS.1992 or ERR2221319.contigs.RAST.CDS.687
   MetaNetX MNXR28718

77. isopentadecanoyl-glycerol-3-phosphate O-acyltransferase, EC 2.3.1.15
   Glycerol 3-phosphate + H+ + fa3coa,Iso-C15:0 CoA Isopentadecanoyl-CoA → 1-isopentadecanoyl-sn-glycerol 3-phosphate (13-methyl-tetradecanoyl, iso-C15) + CoA  (cytosol)
   Genes: ERR2221319.contigs.RAST.CDS.2203 and ERR2221319.contigs.RAST.CDS.2143
   MetaNetX MNXR28665